# Cardiolipin Biosynthesis CL(20:5(5Z,8Z,11Z,14Z,17Z)/14:0/20:5(5Z,8Z,11Z,14Z,17Z)/22:5(7Z,10Z,13Z,16Z,19Z)) (SMP0229501)

Organism: Homo sapiens
Category: Metabolite Pathway / Metabolic

## Description
Cardiolipin (CL) is an important component of the inner mitochondrial membrane where it constitutes about 20% of the total lipid composition. It is essential for the optimal function of numerous enzymes that are involved in mitochondrial energy metabolism (Wikipedia). Cardiolipin biosynthesis occurs mainly in the mitochondria, but there also exists an alternative synthesis route for CDP-diacylglycerol that takes place in the endoplasmic reticulum. This second route may supplement this pathway. All membrane-localized enzymes are coloured dark green in the image. First, dihydroxyacetone phosphate (or glycerone phosphate) from glycolysis is used by the cytosolic enzyme glycerol-3-phosphate dehydrogenase [NAD(+)] to synthesize sn-glycerol 3-phosphate. Second, the mitochondrial outer membrane enzyme glycerol-3-phosphate acyltransferase esterifies an acyl-group to the sn-1 position of sn-glycerol 3-phosphate to form 1-acyl-sn-glycerol 3-phosphate (lysophosphatidic acid or LPA). Third, the enzyme 1-acyl-sn-glycerol-3-phosphate acyltransferase converts LPA into phosphatidic acid (PA or 1,2-diacyl-sn-glycerol 3-phosphate) by esterifying an acyl-group to the sn-2 position of the glycerol backbone. PA is then transferred to the inner mitochondrial membrane to continue cardiolipin synthesis. Fourth, magnesium-dependent phosphatidate cytidylyltransferase catalyzes the conversion of PA into CDP-diacylglycerol. Fifth, CDP-diacylglycerol--glycerol-3-phosphate 3-phosphatidyltransferase synthesizes phosphatidylglycerophosphate (PGP). Sixth, phosphatidylglycerophosphatase and protein-tyrosine phosphatase dephosphorylates PGP to form phosphatidylglycerol (PG). Last, cardiolipin synthase catalyzes the synthesis of cardiolipin by transferring a phosphatidyl group from a second CDP-diacylglycerol to PG. It requires a divalent metal cation cofactor.

## Reactions among these elements
1. Dihydroxyacetone phosphate + NADH => Glycerol 3-phosphate + NAD; catalyst: Glycerol-3-phosphate dehydrogenase [NAD(+)], cytoplasmic (GPD1)
2. Eicosapentaenoyl-CoA + Glycerol 3-phosphate => Coenzyme A + LysoPA(20:5(5Z,8Z,11Z,14Z,17Z)/0:0); catalyst: Glycerol-3-phosphate acyltransferase (GPAM)

## Proteins
Glycerol-3-phosphate dehydrogenase [NAD(+)], cytoplasmic (GPD1, P21695); 1-Acyl-sn-glycerol-3-phosphate acyltransferase epsilon (AGPAT5, Q9NUQ2); Phosphatidate cytidylyltransferase 2 (CDS2, O95674); CDP-diacylglycerol--glycerol-3-phosphate 3-phosphatidyltransferase, mitochondrial (PGS1, Q32NB8); Phosphatidylglycerophosphatase and protein-tyrosine phosphatase 1 (PTPMT1, Q8WUK0); Cardiolipin synthase (CRLS1, Q9UJA2); Glycerol-3-phosphate acyltransferase

## Genes in the diagram
GPAM

## Metabolites
Coenzyme A; Cytidine monophosphate; Cytidine triphosphate; Dihydroxyacetone phosphate; Eicosapentaenoyl-CoA; Glycerol 3-phosphate; Hydrogen Ion; LysoPA(20:5(5Z,8Z,11Z,14Z,17Z)/0:0); NAD; NADH; PA(20:5(5Z,8Z,11Z,14Z,17Z)/14:0); PG(16:0/16:0); Phosphate; Pyrophosphate; Tetradecanoyl-CoA ; Water

## References
PMID 16678169, PMID 21173190, PMID 22409430, PMID 18238778, PMID 24549054, PMID 7772607, PMID 14702039, PMID 17974005